Pathway: Valine, leucine and isoleucine degradation - Enterococcus faecium T110
KEGG pathway eft00280
Organism: Enterococcus faecium T110 (Prokaryotes > Bacteria > Bacilli > Enterococcus)
The steps and any description are KEGG's general ones. This genome's genes are matched to them by orthology.
Class: Metabolism > Amino acid metabolism

[Reactions]
L-Leucine <=> 4-Methyl-2-oxopentanoate. L-Leucine + 2-Oxoglutarate <=> 4-Methyl-2-oxopentanoate + L-Glutamate (R01090, EC 2.6.1.42). Catalysed by branched-chain amino acid aminotransferase: M395_07955.
Enzyme N6-(dihydrolipoyl)lysine => Enzyme N6-(lipoyl)lysine. Enzyme N6-(dihydrolipoyl)lysine + NAD+ <=> Enzyme N6-(lipoyl)lysine + NADH + H+ (R07618, EC 1.8.1.4). Catalysed by dihydrolipoyl dehydrogenase: M395_07625.
Acetyl-CoA + Acetoacetyl-CoA => (S)-3-Hydroxy-3-methylglutaryl-CoA. (S)-3-Hydroxy-3-methylglutaryl-CoA + CoA <=> Acetyl-CoA + H2O + Acetoacetyl-CoA (R01978, EC 2.3.3.10). Catalysed by hydroxymethylglutaryl-CoA synthase: M395_06885.
(S)-3-Hydroxyisobutyrate <=> (S)-Methylmalonate semialdehyde. (S)-3-Hydroxyisobutyrate + NAD+ <=> (S)-Methylmalonate semialdehyde + NADH + H+ (R05066, EC 1.1.1.31). Catalysed by 3-hydroxyisobutyrate dehydrogenase: M395_06485.
L-Valine <=> 3-Methyl-2-oxobutanoic acid. L-Valine + 2-Oxoglutarate <=> 3-Methyl-2-oxobutanoic acid + L-Glutamate (R01214, EC 2.6.1.42). Catalysed by branched-chain amino acid aminotransferase: M395_07955.
L-Isoleucine <=> (S)-3-Methyl-2-oxopentanoic acid. L-Isoleucine + 2-Oxoglutarate <=> (S)-3-Methyl-2-oxopentanoic acid + L-Glutamate (R02199, EC 2.6.1.42). Catalysed by branched-chain amino acid aminotransferase: M395_07955.
